Pathway: Nucleotide metabolism - Aminobacter sp. Y103A
KEGG pathway amis01232
Organism: Aminobacter sp. Y103A (Prokaryotes > Bacteria > Alphaproteobacteria > Aminobacter)
Derived from the reference map by orthology, which does not show that the pathway is active here.
Class: Pathway map

[Deoxyribonucleotide biosynthesis, ADP/GDP/CDP/UDP => dATP/dGTP/dCTP/dUTP (module M00053, complete in this genome)]
1. ADP => dADP. dADP + Thioredoxin disulfide + H2O <=> Thioredoxin + ADP (R02017, EC 1.17.4.1). Catalysed by ribonucleoside-diphosphate reductase alpha chain: Amn_05530, Amn_31800; ribonucleoside-diphosphate reductase beta chain: Amn_05540.
2. dADP <=> dATP. ATP + dADP <=> ADP + dATP (R01137, EC 2.7.4.6). Catalysed by nucleoside-diphosphate kinase: Amn_19710.
3. New starting compound: GDP => dGDP. dGDP + Thioredoxin disulfide + H2O <=> GDP + Thioredoxin (R02019, EC 1.17.4.1). Catalysed by ribonucleoside-diphosphate reductase alpha chain: Amn_05530, Amn_31800; ribonucleoside-diphosphate reductase beta chain: Amn_05540.
4. dGDP <=> dGTP. ATP + dGDP <=> ADP + dGTP (R01857, EC 2.7.4.6). Catalysed by nucleoside-diphosphate kinase: Amn_19710.
5. New starting compound: CDP => dCDP. dCDP + Thioredoxin disulfide + H2O <=> Thioredoxin + CDP (R02024, EC 1.17.4.1). Catalysed by ribonucleoside-diphosphate reductase alpha chain: Amn_05530, Amn_31800; ribonucleoside-diphosphate reductase beta chain: Amn_05540.
6. dCDP <=> dCTP. ATP + dCDP <=> ADP + dCTP (R02326, EC 2.7.4.6). Catalysed by nucleoside-diphosphate kinase: Amn_19710.
7. New starting compound: UDP <=> dUDP. dUDP + Thioredoxin disulfide + H2O <=> Thioredoxin + UDP (R02018, EC 1.17.4.1). Catalysed by ribonucleoside-diphosphate reductase alpha chain: Amn_05530, Amn_31800; ribonucleoside-diphosphate reductase beta chain: Amn_05540.
8. dUDP <=> dUTP. ATP + dUDP <=> ADP + dUTP (R02331, EC 2.7.4.6). Catalysed by nucleoside-diphosphate kinase: Amn_19710.

[Pyrimidine deoxyribonucleotide biosynthesis, UDP => dTTP (module M00938, complete in this genome)]
1. UDP <=> dUDP. Reaction R02018 (Amn_05530, Amn_31800, Amn_05540), as in step 7 of module M00053.
2. dUDP <=> dUTP. Reaction R02331 (Amn_19710), as in step 8 of module M00053.
3. dUTP => dUMP. dUTP + H2O <=> dUMP + Diphosphate (R02100, EC 3.6.1.23). Catalysed by dUTP diphosphatase: Amn_02880.
4. dUMP => dTMP. dUMP + 5,10-Methylenetetrahydrofolate <=> Dihydrofolate + dTMP (R02101, EC 2.1.1.45). Catalysed by thymidylate synthase: Amn_35810.
5. dTMP => dTDP. ATP + dTMP <=> ADP + dTDP (R02094, EC 2.7.4.9). Catalysed by dTMP kinase: Amn_28720.
6. dTDP <=> dTTP. ATP + dTDP <=> ADP + dTTP (R02093, EC 2.7.4.6). Catalysed by nucleoside-diphosphate kinase: Amn_19710.

[Guanine ribonucleotide biosynthesis, IMP => GDP,GTP (module M00050, complete in this genome)]
1. IMP => Xanthosine 5'-phosphate. IMP + NAD+ + H2O <=> Xanthosine 5'-phosphate + NADH + H+ (R01130, EC 1.1.1.205). Catalysed by IMP dehydrogenase: Amn_23660.
2. Xanthosine 5'-phosphate => GMP. ATP + Xanthosine 5'-phosphate + Ammonia <=> AMP + Diphosphate + GMP (R01230, EC 6.3.5.2). Catalysed by GMP synthase (glutamine-hydrolysing): Amn_14770, Amn_51890. Alternatively: ATP + Xanthosine 5'-phosphate + L-Glutamine + H2O <=> AMP + Diphosphate + GMP + L-Glutamate (R01231, EC 6.3.5.2). Catalysed by GMP synthase (glutamine-hydrolysing): Amn_14770, Amn_51890.
3. GMP <=> GDP. ATP + GMP <=> ADP + GDP (R00332, EC 2.7.4.8). Catalysed by guanylate kinase: Amn_19430.
4. GDP <=> GTP. ATP + GDP <=> ADP + GTP (R00330, EC 2.7.4.6). Catalysed by nucleoside-diphosphate kinase: Amn_19710.

[Pyrimidine ribonucleotide biosynthesis, UMP => UDP/UTP,CDP/CTP (module M00052, complete in this genome)]
1. UMP <=> UDP. ATP + UMP <=> ADP + UDP (R00158, EC 2.7.4.22). Catalysed by uridylate kinase: Amn_26310.
2. UDP <=> UTP. ATP + UDP <=> ADP + UTP (R00156, EC 2.7.4.6). Catalysed by nucleoside-diphosphate kinase: Amn_19710.
3. UTP => CTP. ATP + UTP + Ammonia <=> ADP + Orthophosphate + CTP (R00571, EC 6.3.4.2). Catalysed by CTP synthase: Amn_26530. Alternatively: ATP + UTP + L-Glutamine + H2O <=> ADP + Orthophosphate + CTP + L-Glutamate (R00573, EC 6.3.4.2). Catalysed by CTP synthase: Amn_26530.
4. CTP <=> CDP. ATP + CDP <=> ADP + CTP (R00570, EC 2.7.4.6). Catalysed by nucleoside-diphosphate kinase: Amn_19710.

[Adenine ribonucleotide degradation, AMP => Urate (module M00958, complete in this genome)]
1. AMP => IMP. Reaction R00181. No gene is listed for this step.
2. IMP => Inosine. IMP + H2O <=> Inosine + Orthophosphate (R01126, EC 3.1.3.5). Catalysed by 5'/3'-nucleotidase: Amn_30720, Amn_pa04220; 5'-nucleotidase / UDP-sugar diphosphatase: Amn_43010.
3. From the substrate of step 1: AMP => Adenosine. AMP + H2O <=> Adenosine + Orthophosphate (R00183, EC 3.1.3.5). Catalysed by 5'/3'-nucleotidase: Amn_30720, Amn_pa04220; 5'-nucleotidase / UDP-sugar diphosphatase: Amn_43010.
4. Adenosine => Inosine. Adenosine + H2O <=> Inosine + Ammonia (R01560, EC 3.5.4.4). Catalysed by adenosine deaminase: Amn_06080; purine-nucleoside/S-methyl-5'-thioadenosine phosphorylase / adenosine deaminase: Amn_40150.
5. Inosine <=> Hypoxanthine. Inosine + Orthophosphate <=> Hypoxanthine + alpha-D-Ribose 1-phosphate (R01863, EC 2.4.2.1). Catalysed by purine-nucleoside phosphorylase: Amn_06020; purine-nucleoside phosphorylase: Amn_29780; purine-nucleoside/S-methyl-5'-thioadenosine phosphorylase / adenosine deaminase: Amn_40150.
6. Hypoxanthine => Xanthine. Hypoxanthine + NAD+ + H2O <=> Xanthine + NADH + H+ (R01768, EC 1.17.1.4). Catalysed by xanthine dehydrogenase molybdenum-binding subunit: Amn_14900; xanthine dehydrogenase small subunit: Amn_44350; xanthine dehydrogenase large subunit: Amn_44340.
7. Xanthine => Urate. Xanthine + NAD+ + H2O <=> Urate + NADH + H+ (R02103, EC 1.17.1.4). Catalysed by xanthine dehydrogenase molybdenum-binding subunit: Amn_14900; xanthine dehydrogenase small subunit: Amn_44350; xanthine dehydrogenase large subunit: Amn_44340.

[Adenine ribonucleotide biosynthesis, IMP => ADP,ATP (module M00049, complete in this genome)]
1. IMP => N6-(1,2-Dicarboxyethyl)-AMP. GTP + IMP + L-Aspartate <=> GDP + Orthophosphate + N6-(1,2-Dicarboxyethyl)-AMP (R01135, EC 6.3.4.4). Catalysed by adenylosuccinate synthase: Amn_49670.
2. N6-(1,2-Dicarboxyethyl)-AMP => AMP. N6-(1,2-Dicarboxyethyl)-AMP <=> Fumarate + AMP (R01083, EC 4.3.2.2). Catalysed by adenylosuccinate lyase: Amn_32800.
3. AMP <=> ADP. ATP + AMP <=> 2 ADP (R00127, EC 2.7.4.3). Catalysed by adenylate kinase: Amn_28950.
4. ADP <=> ATP. ATP + NDP <=> ADP + Nucleoside triphosphate (R00331, EC 2.7.4.6). Catalysed by nucleoside-diphosphate kinase: Amn_19710.

[Guanine ribonucleotide degradation, GMP => Urate (module M00959, complete in this genome)]
1. GMP => Guanosine. GMP + H2O <=> Guanosine + Orthophosphate (R01227, EC 3.1.3.5). Catalysed by 5'/3'-nucleotidase: Amn_30720, Amn_pa04220; 5'-nucleotidase / UDP-sugar diphosphatase: Amn_43010.
2. Guanosine <=> Guanine. Guanosine + Orthophosphate <=> Guanine + alpha-D-Ribose 1-phosphate (R02147, EC 2.4.2.1). Catalysed by purine-nucleoside phosphorylase: Amn_06020; purine-nucleoside phosphorylase: Amn_29780; purine-nucleoside/S-methyl-5'-thioadenosine phosphorylase / adenosine deaminase: Amn_40150.
3. Guanine => Xanthine. Guanine + H2O <=> Xanthine + Ammonia (R01676, EC 3.5.4.3). Catalysed by guanine deaminase: Amn_44270.
4. Xanthine => Urate. Reaction R02103 (Amn_14900, Amn_44350, Amn_44340), as in step 7 of module M00958.

[Further reactions]
  AMP => Adenine. AMP + H2O <=> Adenine + D-Ribose 5-phosphate (R00182, EC 3.2.2.4). Catalysed by AMP nucleosidase: Amn_17850.
  Adenine <=> AMP. AMP + Diphosphate <=> Adenine + 5-Phospho-alpha-D-ribose 1-diphosphate (R00190, EC 2.4.2.7). Catalysed by adenine phosphoribosyltransferase: Amn_40310.
  Adenine => Hypoxanthine. Adenine + H2O <=> Hypoxanthine + Ammonia (R01244, EC 3.5.4.2). Catalysed by adenine deaminase: Amn_01530, Amn_31640.
  Hypoxanthine => IMP. IMP + Diphosphate <=> Hypoxanthine + 5-Phospho-alpha-D-ribose 1-diphosphate (R01132, EC 2.4.2.8). Catalysed by hypoxanthine phosphoribosyltransferase: Amn_46140.
  dGTP => Deoxyguanosine. dGTP + H2O <=> Deoxyguanosine + Triphosphate (R01856, EC 3.1.5.1). Catalysed by dGTPase: Amn_12530, Amn_20900, Amn_30830, Amn_51320.
  dGMP => Deoxyguanosine. dGMP + H2O <=> Deoxyguanosine + Orthophosphate (R01968, EC 3.1.3.5, 3.1.3.89). Catalysed by 5'/3'-nucleotidase: Amn_30720, Amn_pa04220; 5'-nucleotidase: Amn_18730; 5'-nucleotidase / UDP-sugar diphosphatase: Amn_43010.
  Deoxyguanosine <=> Guanine. Deoxyguanosine + Orthophosphate <=> Guanine + 2-Deoxy-D-ribose 1-phosphate (R01969, EC 2.4.2.1). Catalysed by purine-nucleoside phosphorylase: Amn_06020; purine-nucleoside phosphorylase: Amn_29780.
  Guanine => GMP. GMP + Diphosphate <=> Guanine + 5-Phospho-alpha-D-ribose 1-diphosphate (R01229, EC 2.4.2.22, 2.4.2.8). Catalysed by hypoxanthine phosphoribosyltransferase: Amn_46140; xanthine phosphoribosyltransferase: Amn_31780.
  dGMP <=> dGDP. ATP + dGMP <=> ADP + dGDP (R02090, EC 2.7.4.8). Catalysed by guanylate kinase: Amn_19430.
  Cytosine => Uracil. Cytosine + H2O <=> Uracil + Ammonia (R00974, EC 3.5.4.1). Catalysed by cytosine/creatinine deaminase: Amn_08180, Amn_15030, Amn_pa01350.
  Uracil => UMP. UMP + Diphosphate <=> Uracil + 5-Phospho-alpha-D-ribose 1-diphosphate (R00966, EC 2.4.2.9). Catalysed by uracil phosphoribosyltransferase: Amn_06070.
  UMP => Uridine. UMP + H2O <=> Uridine + Orthophosphate (R00963, EC 3.1.3.5). Catalysed by 5'/3'-nucleotidase: Amn_30720, Amn_pa04220; 5'-nucleotidase / UDP-sugar diphosphatase: Amn_43010.
  Uridine <=> Uracil. Uridine + Orthophosphate <=> Uracil + alpha-D-Ribose 1-phosphate (R01876, EC 2.4.2.3). Catalysed by uridine phosphorylase: Amn_51190.
  CMP => Cytidine. CMP + H2O <=> Cytidine + Orthophosphate (R00511, EC 3.1.3.5). Catalysed by 5'/3'-nucleotidase: Amn_30720, Amn_pa04220; 5'-nucleotidase / UDP-sugar diphosphatase: Amn_43010.
  CMP <=> CDP. ATP + CMP <=> ADP + CDP (R00512, EC 2.7.4.25). Catalysed by CMP/dCMP kinase: Amn_01260.
  Cytidine => Uridine. Cytidine + H2O <=> Uridine + Ammonia (R01878, EC 3.5.4.5). Catalysed by cytidine deaminase: Amn_06010.
  dUMP => dUDP. ATP + dUMP <=> ADP + dUDP (R02098, EC 2.7.4.9). Catalysed by dTMP kinase: Amn_28720.
  dUMP => Deoxyuridine. dUMP + H2O <=> Deoxyuridine + Orthophosphate (R02102, EC 3.1.3.5, 3.1.3.89). Catalysed by 5'/3'-nucleotidase: Amn_30720, Amn_pa04220; 5'-nucleotidase: Amn_18730; 5'-nucleotidase / UDP-sugar diphosphatase: Amn_43010.
  Deoxyuridine => dUMP. ATP + Deoxyuridine <=> ADP + dUMP (R02099, EC 2.7.1.21). Catalysed by thymidine kinase: Amn_40720.
  dCMP => Deoxycytidine. dCMP + H2O <=> Deoxycytidine + Orthophosphate (R01664, EC 3.1.3.5, 3.1.3.89). Catalysed by 5'/3'-nucleotidase: Amn_30720, Amn_pa04220; 5'-nucleotidase: Amn_18730; 5'-nucleotidase / UDP-sugar diphosphatase: Amn_43010.
  dCMP <=> dCDP. ATP + dCMP <=> ADP + dCDP (R01665, EC 2.7.4.25). Catalysed by CMP/dCMP kinase: Amn_01260.
  Deoxycytidine => Deoxyuridine. Deoxycytidine + H2O <=> Deoxyuridine + Ammonia (R02485, EC 3.5.4.5). Catalysed by cytidine deaminase: Amn_06010.
  dCTP => dUTP. dCTP + H2O <=> dUTP + Ammonia (R02325, EC 3.5.4.13). Catalysed by dCTP deaminase: Amn_09290.
  dTMP => Thymidine. dTMP + H2O <=> Thymidine + Orthophosphate (R01569, EC 3.1.3.5, 3.1.3.89). Catalysed by 5'/3'-nucleotidase: Amn_30720, Amn_pa04220; 5'-nucleotidase: Amn_18730; 5'-nucleotidase / UDP-sugar diphosphatase: Amn_43010.
  Thymidine => dTMP. ATP + Thymidine <=> ADP + dTMP (R01567, EC 2.7.1.21). Catalysed by thymidine kinase: Amn_40720.
  Thymidine <=> Thymine. Thymidine + Orthophosphate <=> Thymine + 2-Deoxy-D-ribose 1-phosphate (R01570, EC 2.4.2.4). Catalysed by thymidine phosphorylase: Amn_06030.
  dTTP => dTMP. dTTP + H2O <=> dTMP + Diphosphate (R11323, EC 3.6.1.9, 3.6.1.-). Catalysed by nucleoside triphosphate diphosphatase: Amn_26810; nucleoside triphosphate pyrophosphatase: Amn_00020, Amn_13670.
  Adenosine <=> Adenine. Adenosine + Orthophosphate <=> Adenine + alpha-D-Ribose 1-phosphate (R01561, EC 2.4.2.1). Catalysed by purine-nucleoside phosphorylase: Amn_06020; purine-nucleoside phosphorylase: Amn_29780; purine-nucleoside/S-methyl-5'-thioadenosine phosphorylase / adenosine deaminase: Amn_40150.
  Xanthine => Xanthosine 5'-phosphate. Xanthosine 5'-phosphate + Diphosphate <=> Xanthine + 5-Phospho-alpha-D-ribose 1-diphosphate (R02142, EC 2.4.2.22, 2.4.2.8). Catalysed by hypoxanthine phosphoribosyltransferase: Amn_46140; xanthine phosphoribosyltransferase: Amn_31780.
  Xanthosine 5'-phosphate => Xanthosine. Xanthosine 5'-phosphate + H2O <=> Xanthosine + Orthophosphate (R02719, EC 3.1.3.5). Catalysed by 5'/3'-nucleotidase: Amn_30720, Amn_pa04220; 5'-nucleotidase / UDP-sugar diphosphatase: Amn_43010.
  Xanthosine <=> Xanthine. Xanthosine + Orthophosphate <=> Xanthine + alpha-D-Ribose 1-phosphate (R02297, EC 2.4.2.1). Catalysed by purine-nucleoside phosphorylase: Amn_06020; purine-nucleoside phosphorylase: Amn_29780.
  ATP => AMP. ATP + H2O <=> AMP + Diphosphate (R00087, EC 3.6.1.9). Catalysed by nucleoside triphosphate diphosphatase: Amn_26810.
  GTP => GMP. GTP + H2O <=> GMP + Diphosphate (R00426, EC 3.6.1.9). Catalysed by nucleoside triphosphate diphosphatase: Amn_26810.
  UTP => UMP. UTP + H2O <=> UMP + Diphosphate (R00662, EC 3.6.1.9, 3.6.1.-). Catalysed by nucleoside triphosphate diphosphatase: Amn_26810; nucleoside triphosphate pyrophosphatase: Amn_00020, Amn_13670.
  CTP => CMP. CTP + H2O <=> CMP + Diphosphate (R00515, EC 3.6.1.9, 3.6.1.-). Catalysed by nucleoside triphosphate diphosphatase: Amn_26810; nucleoside triphosphate pyrophosphatase: Amn_00020, Amn_13670.
  XTP => Xanthosine 5'-phosphate. XTP + H2O <=> Xanthosine 5'-phosphate + Diphosphate (R02720, EC 3.6.1.66). Catalysed by XTP/dITP diphosphohydrolase: Amn_06330.
  dIDP <=> dITP. ATP + dIDP <=> ADP + dITP (R03530, EC 2.7.4.6). Catalysed by nucleoside-diphosphate kinase: Amn_19710.
  dITP => 2'-Deoxyinosine 5'-phosphate. dITP + H2O <=> 2'-Deoxyinosine 5'-phosphate + Diphosphate (R03531, EC 3.6.1.66). Catalysed by XTP/dITP diphosphohydrolase: Amn_06330.
  2'-Deoxyinosine 5'-phosphate => Deoxyinosine. 2'-Deoxyinosine 5'-phosphate + H2O <=> Deoxyinosine + Orthophosphate (R12958, EC 3.1.3.5, 3.1.3.89). Catalysed by 5'/3'-nucleotidase: Amn_30720, Amn_pa04220; 5'-nucleotidase: Amn_18730; 5'-nucleotidase / UDP-sugar diphosphatase: Amn_43010.
  Deoxyinosine <=> Hypoxanthine. Deoxyinosine + Orthophosphate <=> Hypoxanthine + 2-Deoxy-D-ribose 1-phosphate (R02748, EC 2.4.2.1). Catalysed by purine-nucleoside phosphorylase: Amn_06020; purine-nucleoside phosphorylase: Amn_29780.
  IDP <=> ITP. ATP + IDP <=> ADP + ITP (R00722, EC 2.7.4.6). Catalysed by nucleoside-diphosphate kinase: Amn_19710.
  dAMP <=> dADP. ATP + dAMP <=> ADP + dADP (R01547, EC 2.7.4.3). Catalysed by adenylate kinase: Amn_28950.
  dAMP => Deoxyadenosine. dAMP + H2O <=> Deoxyadenosine + Orthophosphate (R02088, EC 3.1.3.5, 3.1.3.89). Catalysed by 5'/3'-nucleotidase: Amn_30720, Amn_pa04220; 5'-nucleotidase: Amn_18730; 5'-nucleotidase / UDP-sugar diphosphatase: Amn_43010.
  Deoxyadenosine => Deoxyinosine. Deoxyadenosine + H2O <=> Deoxyinosine + Ammonia (R02556, EC 3.5.4.4). Catalysed by adenosine deaminase: Amn_06080.
  Deoxyadenosine <=> Adenine. Deoxyadenosine + Orthophosphate <=> Adenine + 2-Deoxy-D-ribose 1-phosphate (R02557, EC 2.4.2.1). Catalysed by purine-nucleoside phosphorylase: Amn_06020; purine-nucleoside phosphorylase: Amn_29780.

[Modules complete in this genome]
  Adenine ribonucleotide biosynthesis, IMP => ADP,ATP (M00049)
  Guanine ribonucleotide biosynthesis, IMP => GDP,GTP (M00050)
  Pyrimidine ribonucleotide biosynthesis, UMP => UDP/UTP,CDP/CTP (M00052)
  Deoxyribonucleotide biosynthesis, ADP/GDP/CDP/UDP => dATP/dGTP/dCTP/dUTP (M00053)
  Pyrimidine deoxyribonucleotide biosynthesis, UDP => dTTP (M00938)
  Guanine ribonucleotide degradation, GMP => Urate (M00959)
  Adenine ribonucleotide degradation, AMP => Urate (M00958)
